Path2Models BMID000000140985: Aminobenzoate degradation
Organism: Sorangium cellulosum (strain So ce56)
11 reactions and 12 genes.
The model assigns no subsystems; reactions are grouped by the KEGG pathway of their KEGG reaction, so a group may be only a fragment of its pathway. Arrows are two-way because the pipeline did not curate directions.

- H2O + crotonoyl-CoA(4-) ⇌ (S)-3-hydroxybutanoyl-CoA(4-) in the intracellular. (S)-3-Hydroxybutanoyl-CoA hydro-lyase (EC 4.2.1.-, 4.2.1.116, 4.2.1.17, 4.2.1.55), encoded by sce0048 or sce0250.
- H2O + 4-nitrophenyl phosphate ⇌ H(+) + 4-nitrophenolate + phosphate in the intracellular. 4-Nitrophenyl phosphate phosphohydrolase (EC 3.1.3.1, 3.1.3.2, 3.1.3.41), encoded by sce0799 or sce1179 or sce5505.
- H2O + 2 NAD(+) + 2-Amino-5-oxo-cyclohex-1-enecarboxy-CoA ⇌ H(+) + 2 NADH(2-) + anthraniloyl-CoA(4-) + dioxygen in the intracellular. anthranilyl-CoA,NADH:oxygen oxidoreductase (de-aromatizing) (EC 1.14.13.40), encoded by sce8661.
- H2O + 2 NADP(+) + 2-Amino-5-oxo-cyclohex-1-enecarboxy-CoA ⇌ H(+) + anthraniloyl-CoA(4-) + dioxygen + 2 NADPH in the intracellular. anthranilyl-CoA,NADH:oxygen oxidoreductase (de-aromatizing) (EC 1.14.13.40), encoded by sce8661.
- 3 H(+) + 2-hydroxy-4-nitrophenolate + dioxygen ⇌ nitrite + H2O + benzene-1,2,4-triol in the intracellular. R05265 (EC 1.14.-.-), encoded by sce0675 or sce7167.
- H(+) + dioxygen + nitrobenzene ⇌ nitrite + catechol in the intracellular. nitrobenzene 1,2-dioxygenase (EC 1.14.-.-), encoded by sce0675 or sce7167.
- dioxygen + aniline ⇌ NH4(+) + catechol in the intracellular. aniline dioxygenase (EC 1.14.-.-), encoded by sce0675 or sce7167.
- H2O + benzamide ⇌ NH4(+) + benzoate in the intracellular. Acylamide aminohydrolase (EC 3.5.1.13, 3.5.1.4, 3.5.5.1), encoded by sce1497 or sce3176.
- H2O + Benzoyl phosphate ⇌ 2 H(+) + benzoate + phosphate in the intracellular. Benzoyl phosphate phosphohydrolase (EC 3.6.1.7), encoded by sce7933.
- boric acid + phenol ⇌ phenylboronic acid + dioxygen in the intracellular. R07697 (EC 1.14.-.-), encoded by sce0675 or sce7167.
- diphosphate(3-) + AMP + 4-hydroxybenzoyl-CoA(4-) ⇌ CoA + 4-hydroxybenzoate + ATP in the intracellular. 4-Hydroxybenzoate:CoA ligase (AMP-forming) (EC 6.2.1.27), encoded by sce1756.